1965661.0 (lanl/friendlyNets): Ubiquinone and other terpenoid-quinone biosynthesis
Organism: Pseudoflavonifractor sp. An85
11 reactions and 5 genes.
The model file names no subsystems; reactions are grouped by the subsystem or pathway that their identifiers have in BiGG, VMH, KEGG or MetaCyc, so a group may be only a fragment of its pathway.

- 2-Oxoglutarate + L-Tyrosine <=> L-Glutamate + p-hydroxyphenylpyruvate in the cytosol. L-Tyrosine:2-oxoglutarate aminotransferase (EC 2.6.1.1, 2.6.1.5, 2.6.1.57), encoded by WP_087255833.1 or WP_087256652.1 or WP_087256523.1 or WP_204217858.1 or WP_087254851.1.
- Chorismate => 4-Hydroxybenzoate + Pyruvate in the cytosol. chorismate pyruvate-lyase (4-hydroxybenzoate-forming) (EC 4.1.3.40), no gene assigned.
- 4-Hydroxybenzoate + Farnesylfarnesylgeraniol => 3-Octaprenyl-4-hydroxybenzoate + PPi + H+ in the cytosol. all-trans-octaprenyl-diphosphate:4-hydroxybenzoate 3-octaprenyltransferase (EC 2.5.1.-, 2.5.1.39), no gene assigned.
- Chorismate => Isochorismate in the cytosol. Chorismate hydroxymutase (EC 5.4.4.2, 5.4.99.6), no gene assigned.
- Isochorismate + 2-Oxoglutarate + H+ => CO2 + 2-Succinyl-5-enolpyruvyl-6-hydroxy-3-cyclohexene-1-carboxylate in the cytosol. 2-succinyl-5-enolpyruvyl-6-hydroxy-3-cyclohexene-1-carboxylate synthase (EC 2.2.1.9), no gene assigned.
- 2-Succinyl-5-enolpyruvyl-6-hydroxy-3-cyclohexene-1-carboxylate => SHCHC + Pyruvate in the cytosol. 2-succinyl-6-hydroxy-2,4-cyclohexadiene-1-carboxylate synthase (EC 4.2.99.20), no gene assigned.
- SHCHC => H2O + Succinylbenzoate in the cytosol. (1R,6R)-6-hydroxy-2-succinylcyclohexa-2,4-diene-1-carboxylate hydrolyase (2-succinylbenzoate-forming) (EC 4.2.1.113), no gene assigned.
- Succinylbenzoate + ATP + CoA => PPi + AMP + H+ + Succinylbenzoyl-CoA in the cytosol. O-Succinylbenzoate:CoA ligase (AMP-forming) (EC 6.2.1.26), no gene assigned.
- 2-Octaprenyl-6-methoxyphenol + NADPH + O2 => H2O + NADP + H+ + 2-Octaprenyl-6-methoxy-1,4-benzoquinone in the cytosol. rxn03396 (EC 1.14.13.-), no gene assigned.
- 2-Octaprenyl-6-methoxy-1,4-benzoquinone + S-Adenosyl-L-methionine => 2-Octaprenyl-3-methyl-6-methoxy-1,4-benzoquinone + S-Adenosyl-homocysteine + H+ in the cytosol. rxn03397_c0 (EC 2.1.1.201), no gene assigned.
- O2 + NADPH + H+ + 2-Octaprenyl-3-methyl-6-methoxy-1,4-benzoquinone => 2-Octaprenyl-3-methyl-5-hydroxy-6-methoxy-1,4-benzoquinone + H2O + NADP in the cytosol. 2-Octaprenyl-3-methyl-6-methoxy-1,4-benzoquinone ,NADPH2:oxygen oxidoreductase (EC 1.14.13.-), no gene assigned.